Path2Models BMID000000142059: Peptidoglycan biosynthesis
Organism: Pseudomonas putida ND6
14 reactions and 12 genes.
The model assigns no subsystems; reactions are grouped by the KEGG pathway of their KEGG reaction, so a group may be only a fragment of its pathway. Arrows are two-way because the pipeline did not curate directions.

reaction | equation | compartment | EC | gene rule | PMID
MNXR5251_i: UDP-N-acetylmuramoyl-L-alanyl-D-glutamyl-meso-2,6-diaminoheptanedioate:D-alanyl-D-alanine ligase(ADP-forming) | H(+) + UDP-N-acetylmuramoyl-L-alanyl-D-glutamyl-6-carboxy-L-lysyl-D-alanyl-D-alanine + ADP + phosphate ⇌ UDP-N-acetylmuramoyl-L-alanyl-D-gamma-glutamyl-meso-2,6-diaminoheptanedioate(4-) + ATP + D-alanyl-D-alanine | intracellular | 6.3.2.10, 6.3.2.15 | YSA_02996 | -
MNXR614_i: D-alanine:D-alanine ligase (ADP-forming) | H(+) + D-alanyl-D-alanine + ADP + phosphate ⇌ 2 D-alanine zwitterion + ATP | intracellular | 6.3.2.4 | YSA_02986 or YSA_08119 or YSA_08133 | -
MNXR56012_i: UDP-N-acetylmuramoyl-L-alanyl-D-glutamyl-L-lysine:alanyl-D-alanine ligase (ADP-forming) | H(+) + ADP + UDP-N-acetyl-alpha-D-muramoyl-L-alanyl-gamma-D-glutamyl-L-lysyl-D-alanyl-D-alanine + phosphate ⇌ ATP + D-alanyl-D-alanine + UDP-N-acetylmuramoyl-L-alanyl-D-gamma-glutamyl-L-lysine(3-) | intracellular | 6.3.2.10 | YSA_02996 | -
MNXR5186_i: UDP-N-acetylmuramoyl-L-alanyl-D-glutamate:(L)-meso-2,6-diaminoheptanedioate gamma-ligase (ADP-forming) | H(+) + UDP-N-acetylmuramoyl-L-alanyl-D-gamma-glutamyl-meso-2,6-diaminoheptanedioate(4-) + ADP + phosphate ⇌ ATP + meso-2,6-diaminopimelic acid dizwitterion + UDP-N-acetylmuramoyl-L-alanyl-D-glutamate(4-) | intracellular | 6.3.2.13 | YSA_02998 | -
MNXR5205_i: UDP-N-acetylmuramoyl-L-alanine:D-glutamate ligase(ADP-forming) | H(+) + ADP + phosphate + UDP-N-acetylmuramoyl-L-alanyl-D-glutamate(4-) ⇌ UDP-N-acetylmuramoyl-L-alaninate(3-) + ATP + D-glutamate | intracellular | 6.3.2.9 | YSA_02993 | -
MNXR55986_i: UDP-N-acetylmuramate:L-alanine ligase (ADP-forming) | H(+) + UDP-N-acetylmuramoyl-L-alaninate(3-) + ADP + phosphate ⇌ ATP + L-alanine zwitterion + UDP-N-acetyl-alpha-D-muramate | intracellular | 6.3.2.8 | YSA_02988 | -
MNXR56251_i: UDP-N-acetylmuramate:NADP+ oxidoreductase | H(+) + NADH(2-) + UDP-N-acetyl-3-O-(1-carboxylatovinyl)-alpha-D-glucosamine ⇌ UDP-N-acetyl-alpha-D-muramate + NAD(+) | intracellular | 1.1.1.158 | YSA_01927 | -
MNXR55988_i: UDP-N-acetylmuramate:NADP+ oxidoreductase | H(+) + UDP-N-acetyl-3-O-(1-carboxylatovinyl)-alpha-D-glucosamine + NADPH ⇌ NADP(+) + UDP-N-acetyl-alpha-D-muramate | intracellular | 1.1.1.158 | YSA_01927 | -
MNXR56541_i: undecaprenyl-diphosphate phosphohydrolase | H2O + Undecaprenyl diphosphate ⇌ H(+) + ditrans,octacis-undecaprenyl phosphate + phosphate | intracellular | 3.6.1.27 | YSA_09949 | -
MNXR59903_i: UDPMurAc(oyl-L-Ala-D-gamma-Glu-L-Lys-D-Ala-D-Ala):undecaprenyl-phosphate phospho-N-acetylmuramoyl-pentapeptide-transferase | undecaprenyldiphosphonato-N-acetylmuramoyl-L-alanyl-D-gamma-glutamyl-L-lysyl-D-alanyl-D-alanine + UMP(2-) ⇌ UDP-N-acetyl-alpha-D-muramoyl-L-alanyl-gamma-D-glutamyl-L-lysyl-D-alanyl-D-alanine + ditrans,octacis-undecaprenyl phosphate | intracellular | 2.7.8.13 | YSA_02995 | -
MNXR36199_i: UDP-N-acetylmuramoyl-L-alanyl-gamma-D-glutamyl-meso-2,6-diaminopimeloyl-D-alanyl-D-alanine:undecaprenyl-phosphate phospho-N-acetylmuramoyl-pentapeptide-transferase | UDP-N-acetylmuramoyl-L-alanyl-D-glutamyl-6-carboxy-L-lysyl-D-alanyl-D-alanine + ditrans,octacis-undecaprenyl phosphate ⇌ N-acetylmuramoyl-L-alanyl-D-glutamyl-meso-2,6-diaminopimelyl-D-alanyl-D-alanine-diphosphoundecaprenol + UMP(2-) | intracellular | 2.7.8.13 | YSA_02995 | -
MNXR55985_i: UDP-N-acetyl-D-glucosamine:undecaprenyl-diphospho-N-acetylmuramoyl-L-alanyl-gamma-D-glutamyl-meso-2,6-diaminopimeloyl-D-alanyl-D-alanine 4-beta-N-acetylglucosaminlytransferase | H(+) + N-acetylmuramoyl-L-alanyl-D-glutamyl-meso-2,6-diaminopimelyl-D-alanyl-D-alanine-diphosphoundecaprenyl-N-acetylglucosamine + UDP ⇌ N-acetylmuramoyl-L-alanyl-D-glutamyl-meso-2,6-diaminopimelyl-D-alanyl-D-alanine-diphosphoundecaprenol + UDP-N-acetyl-alpha-D-glucosamine(2-) | intracellular | 2.4.1.227 | YSA_02990 | -
MNXR55980_i: Phosphoenolpyruvate:UDP-N-acetyl-D-glucosamine 1-carboxyvinyl-transferase | UDP-N-acetyl-alpha-D-glucosamine(2-) + phosphoenolpyruvate ⇌ UDP-N-acetyl-3-O-(1-carboxylatovinyl)-alpha-D-glucosamine + phosphate | intracellular | 2.5.1.7 | YSA_07012 | -
MNXR55984_i: UDP-N-acetyl-D-glucosamine:N-acetyl-alpha-D-muramyl(oyl-L-Ala-gamma-D-Glu-L-Lys-D-Ala-D-Ala)-diphosphoundecaprenol 4-beta-N-acetylglucosaminlytransferase | H(+) + undecaprenyldiphosphonato-N-acetyl-(N-acetylglucosaminyl)muramoyl-L-alanyl-gamma-D-glutamyl-L-lysyl-D-alanyl-D-alanine + UDP ⇌ undecaprenyldiphosphonato-N-acetylmuramoyl-L-alanyl-D-gamma-glutamyl-L-lysyl-D-alanyl-D-alanine + UDP-N-acetyl-alpha-D-glucosamine(2-) | intracellular | 2.4.1.227 | YSA_02990 | -